L-arginine degradation I (arginase pathway) in Serinicoccus marinus
Subsystem of Serinicoccus-marinus (paromita98/RECONSTRUCTION-OF-GENOME-SCALE-METABOLIC-MODEL), a genome-scale metabolic model of Serinicoccus marinus. It holds 9 reactions and 7 genes.

1. L-Arginine amidinohydrolase, EC 3.5.3.1
   H2O + L-Arginine => Ornithine + Urea  (cytosol)
   KEGG R00551; MetaNetX MNXR95945

2. L-Ornithine:2-oxo-acid aminotransferase, EC 2.6.1.13
   2-Oxoglutarate + Ornithine <=> L-Glutamate + L-Glutamate5-semialdehyde  (cytosol)
   Genes: NZ_CP043808_1_1075471_1076667 or NZ_CP043808_1_2560358_2559165
   KEGG R00667; MetaNetX MNXR102220

3. L-Glutamate 5-semialdehyde:NAD+ oxidoreductase, EC 1.2.1.88, 1.5.1.12
   H2O + NAD + L-Glutamate5-semialdehyde => 2 H+ + NADH + L-Glutamate  (cytosol)
   Genes: NZ_CP043808_1_1073696_1075090 or NZ_CP043808_1_118565_117198 or NZ_CP043808_1_1243230_1244666 or NZ_CP043808_1_913564_915120
   KEGG R00245; MetaNetX MNXR103352

4. L-ornithine:2-oxoglutarate aminotransferase, EC 2.6.1.13
   2-Oxoglutarate + Ornithine => H2O + H+ + L-Glutamate + 3,4-Dihydro-2H-Pyrrole-2-carboxylate  (cytosol)
   Genes: NZ_CP043808_1_1075471_1076667 or NZ_CP043808_1_2560358_2559165
   KEGG R00668; MetaNetX MNXR106635

5. (S)-1-pyrroline-5-carboxylate:NAD+ oxidoreductase, EC 1.2.1.88, 1.5.1.12
   2 H2O + NAD + 1-Pyrroline-5-carboxylate => H+ + NADH + L-Glutamate  (cytosol)
   Genes: NZ_CP043808_1_1073696_1075090 or NZ_CP043808_1_118565_117198 or NZ_CP043808_1_1243230_1244666 or NZ_CP043808_1_913564_915120
   KEGG R00707; MetaNetX MNXR102301

6. (S)-1-pyrroline-5-carboxylate:NADP+ oxidoreductase, EC 1.2.1.88, 1.5.1.12
   2 H2O + NADP + 1-Pyrroline-5-carboxylate => H+ + L-Glutamate + NADPH  (cytosol)
   Genes: NZ_CP043808_1_1073696_1075090 or NZ_CP043808_1_118565_117198 or NZ_CP043808_1_1243230_1244666 or NZ_CP043808_1_913564_915120
   KEGG R00708; MetaNetX MNXR106651

7. L-1-Pyrroline-3-hydroxy-5-carboxylate:NAD+ oxidoreductase, EC 1.2.1.88, 1.5.1.12
   2 H2O + NAD + 3-Hydroxy-L-1-pyrroline-5-carboxylate <=> H+ + NADH + 4-Hydroxy-L-glutamate  (cytosol)
   Genes: NZ_CP043808_1_1073696_1075090 or NZ_CP043808_1_118565_117198 or NZ_CP043808_1_1243230_1244666 or NZ_CP043808_1_913564_915120

8. L-1-Pyrroline-3-hydroxy-5-carboxylate:NADP+ oxidoreductase, EC 1.2.1.88, 1.5.1.12
   2 H2O + NADP + 3-Hydroxy-L-1-pyrroline-5-carboxylate <=> H+ + NADPH + 4-Hydroxy-L-glutamate  (cytosol)
   Genes: NZ_CP043808_1_1073696_1075090 or NZ_CP043808_1_118565_117198 or NZ_CP043808_1_1243230_1244666 or NZ_CP043808_1_913564_915120

9. L-erythro-4-Hydroxyglutamate:NAD+ oxidoreductase, EC 1.2.1.88, 1.5.1.12
   2 H+ + NADH + 4-Hydroxy-L-glutamate <=> H2O + NAD + L-4-Hydroxyglutamatesemialdehyde  (cytosol)
   Genes: NZ_CP043808_1_1073696_1075090 or NZ_CP043808_1_118565_117198 or NZ_CP043808_1_1243230_1244666 or NZ_CP043808_1_450654_451583 or NZ_CP043808_1_913564_915120